Valine, leucine, and isoleucine metabolism in an organism or community that the file does not name
Subsystem of ModelinRefCondition_4abz_c (bgoli/cbmpy-dev), a genome-scale metabolic model of an organism or community that the file does not name. It holds 14 reactions.
The model file names no subsystems; reactions are grouped by the subsystem or pathway that their identifiers have in BiGG, VMH, KEGG or MetaCyc, so a group may be only a fragment of its pathway.

- NAD+ + 3-Carboxy-2-hydroxy-4-methylpentanoate → H+ + NADH + 3-Carboxy-4-methyl-2-oxopentanoate in the cytosol. 3-isopropylmalate dehydrogenase reversible (EC 1.1.1.85), no gene assigned.
- H+ + 3-Carboxy-4-methyl-2-oxopentanoate → CO2 + 4-Methyl-2-oxopentanoate in the cytosol. 2-Oxo-4-methyl-3-carboxypentanoate decarboxylation (EC 1.1.1.85), no gene assigned.
- L-Glutamate + 4-Methyl-2-oxopentanoate → 2-Oxoglutarate + L-Leucine in the cytosol. leucine transaminase (irreversible) (EC 2.6.1.42, 2.6.1.6, 2.6.1.67), no gene assigned.
- 2-Oxoglutarate + L-Valine ⇌ L-Glutamate + 3-Methyl-2-oxobutanoate in the cytosol. valine transaminase (EC 2.6.1.42, 2.6.1.6), no gene assigned.
- H2O + Acetyl-CoA + 3-Methyl-2-oxobutanoate → H+ + CoA + 3-Carboxy-3-hydroxy-4-methylpentanoate in the cytosol. 2-isopropylmalate synthase (EC 2.3.3.13), no gene assigned.
- H2O + 2-Isopropylmaleate ⇌ 3-Carboxy-3-hydroxy-4-methylpentanoate in the cytosol. 2-isopropylmalate hydratase (EC 4.2.1.33), no gene assigned.
- 2-Oxoglutarate + L-Leucine ⇌ L-Glutamate + 4-Methyl-2-oxopentanoate in the cytosol. leucine transaminase (EC 2.6.1.42, 2.6.1.6, 2.6.1.67), no gene assigned.
- 2-Oxoglutarate + L-Isoleucine ⇌ L-Glutamate + (S)-3-Methyl-2-oxopentanoate in the cytosol. isoleucine transaminase (EC 2.6.1.42), no gene assigned.
- (R)-2,3-Dihydroxy-3-methylpentanoate → H2O + (S)-3-Methyl-2-oxopentanoate in the cytosol. Dihydroxy-acid dehydratase (2,3-dihydroxy-3-methylpentanoate) (EC 4.2.1.9), no gene assigned.
- H+ + 2 Pyruvate → CO2 + (S)-2-Acetolactate in the cytosol. acetolactate synthase (EC 2.2.1.6), no gene assigned.
- L-Threonine → Ammonium + 2-Oxobutanoate in the cytosol. L-threonine deaminase (EC 4.3.1.19), no gene assigned.
- H+ + Pyruvate + 2-Oxobutanoate → CO2 + (S)-2-Aceto-2-hydroxybutanoate in the cytosol. 2-aceto-2-hydroxybutanoate synthase (EC 2.2.1.6), no gene assigned.
- 3-Carboxy-2-hydroxy-4-methylpentanoate ⇌ H2O + 2-Isopropylmaleate in the cytosol. 3-isopropylmalate dehydratase (EC 4.2.1.33), no gene assigned.
- (R)-2,3-Dihydroxy-3-methylbutanoate → H2O + 3-Methyl-2-oxobutanoate in the cytosol. dihydroxy-acid dehydratase (2,3-dihydroxy-3-methylbutanoate) (EC 4.2.1.9), no gene assigned.